glycogen biosynthesis III (from alpha-maltose 1-phosphate) in an organism or community that the file does not name
Subsystem of C_beijerinckii_791 (DriesClose/Validation-PaRMMoSaHN), a genome-scale metabolic model of an organism or community that the file does not name. It holds 10 reactions and 6 genes.

1. alpha-D-Glucose 1-phosphate 1,6-phosphomutase, EC 5.4.2.2, 2.7.5.1
   Glucose-1-phosphate ⇌ D-glucose-6-phosphate  (cytosol)
   Genes: HFBJIN_05355

2. D-Ribose 1,5-phosphomutase, EC 5.4.2.7, 2.7.5.6
   Ribose 1-phosphate ⇌ ribose-5-phosphate  (cytosol)
   Genes: HFBJIN_05355 or HFBJIN_16230

3. Maltose alpha-D-glucosylmutase, EC 5.4.99.16
   Maltose ⇌ TRHL  (cytosol)
   Genes: HFBJIN_04085 or HFBJIN_12075 or HFBJIN_24085

4. Maltose alpha-D-glucosylmutase, EC 5.4.99.16
   alpha-Maltose ⇌ TRHL  (cytosol)
   Genes: HFBJIN_04085 or HFBJIN_12075 or HFBJIN_24085

5. Maltose alpha-D-glucosylmutase, EC 5.4.99.16
   beta-Maltose ⇌ TRHL  (cytosol)
   Genes: HFBJIN_04085 or HFBJIN_12075 or HFBJIN_24085

6. alpha-D-Hexose 1-phosphate 1,6-phosphomutase, EC 5.4.2.2, 2.7.5.1
   alpha-D-Hexose 1-phosphate ⇌ alpha-D-Hexose 6-phosphate  (cytosol)
   Genes: HFBJIN_05355

7. 1,4-alpha-glucan branching enzyme (glycogen -> bglycogen), EC 2.4.1.18
   branching glycogen → Glycogen  (cytosol)
   Genes: HFBJIN_25110

8. 1,4-alpha-glucan branching enzyme, EC 2.4.1.18
   Amylose ⇌ Glycogen  (cytosol)
   Genes: HFBJIN_25110

9. alpha-D-glucose 1,6-phosphomutase, EC 5.4.2.2, 2.7.5.1
   Glucose-1-phosphate ⇌ beta-D-Glucose 6-phosphate  (cytosol)
   Genes: HFBJIN_05355

10. D-Ribose 1,5-phosphomutase, EC 5.4.2.7, 2.7.5.6
   Ribose 1-phosphate ⇌ alpha-D-Ribose 5-phosphate  (cytosol)
   Genes: HFBJIN_05355 or HFBJIN_16230

Genes: HFBJIN_05355, HFBJIN_16230, HFBJIN_04085, HFBJIN_12075, HFBJIN_24085, HFBJIN_25110